Fatty acid biosynthesis in an organism or community that the file does not name
Subsystem of HOT1A3_2OrMore_nogap_model_SEED_model (wosnat/HOT1A3-model), a genome-scale metabolic model of an organism or community that the file does not name. It holds 35 reactions and 19 genes.
The model file names no subsystems; reactions are grouped by the subsystem or pathway that their identifiers have in BiGG, VMH, KEGG or MetaCyc, so a group may be only a fragment of its pathway.

1. (3R)-3-Hydroxybutanoyl-[acyl-carrier-protein] hydro-lyase, EC 2.3.1.85, 2.3.1.86, 4.2.1.58
   (R)-3-Hydroxyoctanoyl-[acyl-carrier protein] ⇌ H2O + (2E)-Octenoyl-[acp]  (cytosol_0)
   Genes: ACZ81_RS04880 or ACZ81_RS10285

2. Octanoyl acyl carrier protein malonyl CoA C acyltransferasedecarboxylating oxoacyl and enoyl reducing, EC 1.3.1.9, 2.3.1.86
   NADH + H+ + (2E)-Octenoyl-[acp] → NAD + Octanoyl-ACP  (cytosol_0)
   Genes: ACZ81_RS16715

3. Octanoyl acyl carrier protein malonyl acyl carrier protein C acyltransferase decarboxylating, EC 2.3.1.179, 2.3.1.180, 2.3.1.41
   Octanoyl-ACP + Malonyl-acyl-carrierprotein- → CO2 + 3-oxodecanoyl-acp + ACP  (cytosol_0)
   Genes: ACZ81_RS05115 or ACZ81_RS08555 or ACZ81_RS08575 or ACZ81_RS12335

4. (3R)-3-Hydroxydecanoyl-[acyl-carrier-protein]:NADP+ oxidoreductase, EC 1.1.1.100, 2.3.1.85, 2.3.1.86
   NADP + (R)-3-Hydroxydecanoyl-[acyl-carrier protein] ⇌ NADPH + H+ + 3-oxodecanoyl-acp  (cytosol_0)
   Genes: ACZ81_RS05950 or ACZ81_RS08565

5. Malonyl CoA acyl carrier protein S malonyltransferase, EC 2.3.1.39, 2.3.1.85, 2.3.1.86
   H+ + Malonyl-CoA + ACP ⇌ CoA + Malonyl-acyl-carrierprotein-  (cytosol_0)
   Genes: ACZ81_RS08560

6. butyryl acyl carrier protein malonyl acyl carrier protein C acyltransferase decarboxylating, EC 2.3.1.179, 2.3.1.180, 2.3.1.41
   Butyryl-ACP + Malonyl-acyl-carrierprotein- → CO2 + 3-Oxohexanoyl-[acp] + ACP  (cytosol_0)
   Genes: ACZ81_RS05115 or ACZ81_RS08555 or ACZ81_RS08575 or ACZ81_RS12335

7. (3R)-3-Hydroxyhexanoyl-[acyl-carrier-protein]:NADP+ oxidoreductase, EC 1.1.1.100, 2.3.1.85, 2.3.1.86
   NADP + D-3-Hydroxyhexanoyl-[acp] ⇌ NADPH + 3-Oxohexanoyl-[acp]  (cytosol_0)
   Genes: ACZ81_RS08565 or ACZ81_RS05950

8. acetyl-CoA:[acyl-carrier-protein] S-acetyltransferase, EC 2.3.1.179, 2.3.1.180, 2.3.1.38
   Acetyl-CoA + ACP ⇌ CoA + Acetyl-ACP  (cytosol_0)
   Genes: ACZ81_RS08575 or ACZ81_RS05115 or ACZ81_RS08555

9. Acyl acyl carrier protein malonyl acyl carrier protein C acyltransferase decarboxylating, EC 2.3.1.179, 2.3.1.180, 2.3.1.41
   Malonyl-acyl-carrierprotein- + Acetyl-ACP → CO2 + Acetoacetyl-ACP + ACP  (cytosol_0)
   Genes: ACZ81_RS08555 or ACZ81_RS05115 or ACZ81_RS08575 or ACZ81_RS12335

10. (3R)-3-Hydroxybutanoyl-[acyl-carrier protein]:NADP+ oxidoreductase, EC 1.1.1.100, 2.3.1.85, 2.3.1.86
   NADP + (R)-3-Hydroxybutanoyl-[acyl-carrier protein] ⇌ NADPH + Acetoacetyl-ACP  (cytosol_0)
   Genes: ACZ81_RS08565 or ACZ81_RS05950

11. hexanoyl acyl carrier protein malonyl acyl carrier protein C acyltransferase decarboxylating, EC 2.3.1.179, 2.3.1.180, 2.3.1.41
   H+ + Hexanoyl-ACP + Malonyl-acyl-carrierprotein- → CO2 + 3-oxooctanoyl-acp + ACP  (cytosol_0)
   Genes: ACZ81_RS08555 or ACZ81_RS05115 or ACZ81_RS08575 or ACZ81_RS12335

12. (3R)-3-Hydroxyoctanoyl-[acyl-carrier-protein]:NADP+ oxidoreductase, EC 1.1.1.100, 2.3.1.85, 2.3.1.86
   NADP + (R)-3-Hydroxyoctanoyl-[acyl-carrier protein] ⇌ NADPH + H+ + 3-oxooctanoyl-acp  (cytosol_0)
   Genes: ACZ81_RS08565 or ACZ81_RS05950

13. FabH, EC 2.3.1.180
   Acetyl-CoA + Malonyl-acyl-carrierprotein- → CoA + CO2 + Acetoacetyl-ACP  (cytosol_0)
   Genes: ACZ81_RS08555 or ACZ81_RS05115

14. Decanoyl acyl carrier protein malonyl acyl carrier protein C acyltransferase decarboxylating, EC 2.3.1.179, 2.3.1.180, 2.3.1.41
   Decanoyl-ACP + Malonyl-acyl-carrierprotein- → CO2 + 3-oxododecanoyl-acp + ACP  (cytosol_0)
   Genes: ACZ81_RS12335 or ACZ81_RS08575 or ACZ81_RS05115 or ACZ81_RS08555

15. (3R)-3-Hydroxydodecanoyl-[acyl-carrier-protein]:NADP+ oxidoreductase, EC 1.1.1.100, 2.3.1.85, 2.3.1.86
   NADP + D-3-Hydroxydodecanoyl-[acp] ⇌ NADPH + 3-oxododecanoyl-acp  (cytosol_0)
   Genes: ACZ81_RS08565 or ACZ81_RS05950

16. dodecanoyl acyl carrier protein malonyl acyl carrier protein C acyltransferase decarboxylating, EC 2.3.1.179, 2.3.1.180, 2.3.1.41
   Dodecanoyl-ACP + Malonyl-acyl-carrierprotein- → CO2 + 3-oxotetradecanoyl-acp + ACP  (cytosol_0)
   Genes: ACZ81_RS05115 or ACZ81_RS08555 or ACZ81_RS08575 or ACZ81_RS12335

17. 3R 3 Hydroxytetradecanoyl acyl carrier protein NADP plus oxidoreductase, EC 1.1.1.100, 2.3.1.85, 2.3.1.86
   NADP + HMA ⇌ NADPH + 3-oxotetradecanoyl-acp  (cytosol_0)
   Genes: ACZ81_RS08565 or ACZ81_RS05950

18. Tetradecanoyl acyl carrier protein malonyl acyl carrier protein C acyltransferase decarboxylating, EC 2.3.1.179, 2.3.1.180, 2.3.1.41
   Myristoyl-ACP + Malonyl-acyl-carrierprotein- → CO2 + 3-oxohexadecanoyl-acp + ACP  (cytosol_0)
   Genes: ACZ81_RS12335 or ACZ81_RS08575 or ACZ81_RS08555 or ACZ81_RS05115

19. (3R)-3-Hydroxypalmitoyl-[acyl-carrier-protein]:NADP+ oxidoreductase, EC 1.1.1.100, 2.3.1.85, 2.3.1.86
   NADP + R-3-hydroxypalmitoyl-acyl-carrierprotein- ⇌ NADPH + 3-oxohexadecanoyl-acp  (cytosol_0)
   Genes: ACZ81_RS08565 or ACZ81_RS05950

20. 3oxoacyl-acp reductase (c18:0), EC 1.1.1.100
   NADPH + H+ + 3-Oxostearoyl-[acp] ⇌ NADP + 3-Hydroxystearoyl-[acp]  (cytosol_0)
   Genes: ACZ81_RS05950 or ACZ81_RS08565

21. (3R)-3-Hydroxybutanoyl-[acyl-carrier-protein] hydro-lyase, EC 4.2.1.58
   (R)-3-Hydroxybutanoyl-[acyl-carrier protein] ⇌ H2O + But-2-enoyl-[acyl-carrier protein]  (cytosol_0)
   Genes: ACZ81_RS04880

22. Butyryl acyl carrier protein malonyl CoA C acyltransferasedecarboxylating oxoacyl and enoyl reducing, EC 1.3.1.9, 2.3.1.86
   NADH + 2 H+ + But-2-enoyl-[acyl-carrier protein] → NAD + Butyryl-ACP  (cytosol_0)
   Genes: ACZ81_RS16715

23. (3R)-3-Hydroxypalmitoyl-[acyl-carrier-protein] hydro-lyase, EC 2.3.1.85, 2.3.1.86, 4.2.1.59
   HMA ⇌ H2O + (2E)-Tetradecenoyl-[acp]  (cytosol_0)
   Genes: ACZ81_RS10285 or ACZ81_RS04880

24. Tetradecanoyl acyl carrier protein malonyl CoA C acyltransferasedecarboxylating oxoacyl and enoyl reducing, EC 1.3.1.9, 2.3.1.86
   NADH + 2 H+ + (2E)-Tetradecenoyl-[acp] → NAD + Myristoyl-ACP  (cytosol_0)
   Genes: ACZ81_RS16715

25. (3R)-3-Hydroxybutanoyl-[acyl-carrier-protein] hydro-lyase, EC 2.3.1.85, 2.3.1.86, 4.2.1.58
   D-3-Hydroxyhexanoyl-[acp] ⇌ H2O + (2E)-Hexenoyl-[acp]  (cytosol_0)
   Genes: ACZ81_RS04880 or ACZ81_RS10285

26. Hexanoyl acyl carrier protein malonyl CoA C acyltransferasedecarboxylating oxoacyl and enoyl reducing, EC 1.3.1.9, 2.3.1.86
   NADH + H+ + (2E)-Hexenoyl-[acp] → NAD + Hexanoyl-ACP  (cytosol_0)
   Genes: ACZ81_RS16715

27. Palmitate:CoA ligase (AMP-forming), EC 6.2.1.3
   ATP + CoA + Palmitate → PPi + AMP + H+ + Palmitoyl-CoA  (cytosol_0)
   Genes: ACZ81_RS16200 or ACZ81_RS03410 or ACZ81_RS12340 or ACZ81_RS12595 or ACZ81_RS11530

28. (3R)-3-Hydroxybutanoyl-[acyl-carrier-protein] hydro-lyase, EC 2.3.1.85, 2.3.1.86, 4.2.1.58
   D-3-Hydroxydodecanoyl-[acp] ⇌ H2O + (2E)-Dodecenoyl-[acp]  (cytosol_0)
   Genes: ACZ81_RS10285 or ACZ81_RS04880

29. Dodecanoyl acyl carrier protein malonyl CoA C acyltransferasedecarboxylating oxoacyl and enoyl reducing, EC 1.3.1.9, 2.3.1.86
   NADH + 2 H+ + (2E)-Dodecenoyl-[acp] → NAD + Dodecanoyl-ACP  (cytosol_0)
   Genes: ACZ81_RS16715

30. Acetyl-CoA:carbon-dioxide ligase (ADP-forming), EC 6.4.1.2
   ATP + Acetyl-CoA + H2CO3 → ADP + Phosphate + H+ + Malonyl-CoA  (cytosol_0)
   Genes: ACZ81_RS04905 or ACZ81_RS19120 or ACZ81_RS19115 or ACZ81_RS12285

31. (3R)-3-Hydroxypalmitoyl-[acyl-carrier-protein] hydro-lyase, EC 2.3.1.85, 2.3.1.86, 4.2.1.61
   R-3-hydroxypalmitoyl-acyl-carrierprotein- ⇌ H2O + (2E)-Hexadecenoyl-[acp]  (cytosol_0)
   Genes: ACZ81_RS10285 or ACZ81_RS04880

32. Hexadecanoyl acyl carrier protein malonyl CoA C acyltransferasedecarboxylating oxoacyl and enoyl reducing, EC 1.3.1.9, 2.3.1.86
   NADH + H+ + (2E)-Hexadecenoyl-[acp] → NAD + hexadecanoyl-acp  (cytosol_0)
   Genes: ACZ81_RS16715

33. (3R)-3-Hydroxybutanoyl-[acyl-carrier-protein] hydro-lyase, EC 2.3.1.85, 2.3.1.86, 4.2.1.58
   (R)-3-Hydroxydecanoyl-[acyl-carrier protein] ⇌ H2O + H+ + (2E)-Decenoyl-[acp]  (cytosol_0)
   Genes: ACZ81_RS04880

34. Decanoyl acyl carrier protein malonyl CoA C acyltransferasedecarboxylating oxoacyl and enoyl reducing, EC 1.3.1.9, 2.3.1.86
   NADH + 2 H+ + (2E)-Decenoyl-[acp] → NAD + Decanoyl-ACP  (cytosol_0)
   Genes: ACZ81_RS16715

35. decenoyl-[acyl-carrier-protein] delta2-trans-delta3-cis-isomerase, EC 5.3.3.14
   (2E)-Decenoyl-[acp] ⇌ cis-3-Decenoyl-[acyl-carrier protein]  (cytosol_0)
   Genes: ACZ81_RS10285